Path2Models BMID000000141961: Cyanoamino acid metabolism
Organism: Methanobacterium sp. (strain AL-21)
3 reactions and 8 genes.
The model assigns no subsystems; reactions are grouped by the KEGG pathway of their KEGG reaction, so a group may be only a fragment of its pathway. Arrows are two-way because the pipeline did not curate directions.

1. 5,10-Methylenetetrahydrofolate:glycine hydroxymethyltransferase, EC 2.1.2.1
   (6R)-5,10-methylenetetrahydrofolate + H2O + glycine <-> L-serine + (6S)-5,6,7,8-tetrahydrofolate  (intracellular)
   Genes: Metbo_0162 or MetaCyc_GI5U_166_MONOMER or MetaCyc_GI5U_1272_MONOMER

2. L-aspartate:ammonia ligase (AMP-forming), EC 6.3.1.1, 6.3.5.4
   H(+) + diphosphate(3-) + AMP + L-asparagine zwitterion <-> NH4(+) + ATP + L-aspartate(1-)  (intracellular)
   Genes: Metbo_0846 or Metbo_1176 or MetaCyc_GI5U_873_MONOMER or MetaCyc_GI5U_1204_MONOMER

3. L-Asparagine amidohydrolase, EC 3.5.1.1, 3.5.1.38, 3.5.5.4
   NH4(+) + L-aspartate(1-) <-> L-asparagine zwitterion + H2O  (intracellular)
   Genes: Metbo_0846 or Metbo_1176 or MetaCyc_GI5U_2498_MONOMER